SRR9274971.asm1 (Gibbons-Lab/2021_microbiome_course_data): Lysine degradation
Organism: an organism or community that the file does not name
3 reactions and 4 genes.
The model file names no subsystems; reactions are grouped by the subsystem or pathway that their identifiers have in BiGG, VMH, KEGG or MetaCyc, so a group may be only a fragment of its pathway.

- Acetoacetate + Butanoyl-CoA → Acetoacetyl-CoA + Butyrate (n-C4:0) in the cytosol. BUTCT2, encoded by k141_126_4 and k141_126_5.
- Glutaryl-CoA mitochondria ⇌ Crotonoyl-CoA + CO2 + H+ in the cytosol. GCDH, encoded by k141_1007_13.
- 2 Oxoadipate + Lipoamide + H+ → S-Glutaryldihydrolipoamide + CO2 in the cytosol. OGDE1, encoded by k141_1051_14.